Mus musculus (SchroederLabWSU/ecMMU1868-TPS): Transport, extracellular (part 16 of 39)
Organism: Mus musculus
6163 reactions and 291 genes.

reaction | equation | compartment | EC | gene rule | PMID
r2334: Resistance-Nodulation-Cell Division (RND) TCDB:2.A.60.1.2 | Reduced Glutathione [cytoplasm] + Bicarbonate [cytoplasm] + Prostaglandin H2 [extracellular] + 2.03531 prot_Q3TED0 [cytoplasm] -> Reduced Glutathione [extracellular] + Bicarbonate [extracellular] + Prostaglandin H2 [cytoplasm] | several | - | Slco2a1 | -
r2368_REV_EXP_1: Organic anion transporter 5 Utilized transport (reversible) | Prostaglandin H2 [cytoplasm] + 2.84552 prot_Q76M72 [cytoplasm] -> Prostaglandin H2 [extracellular] | several | - | Slc22a27 | -
r2302: Resistance-Nodulation-Cell Division (RND) TCDB:2.A.60.1.5 | Glutathionyl-Leuc4 [cytoplasm] + Bicarbonate [cytoplasm] + Prostaglandin H2 [extracellular] + 0.0292857 prot_Q8BZU3 [cytoplasm] -> Glutathionyl-Leuc4 [extracellular] + Bicarbonate [extracellular] + Prostaglandin H2 [cytoplasm] | several | - | Slco2b1 | -
r2368_REV_EXP_2: Organic anion transporter 5 Utilized transport (reversible) | Prostaglandin H2 [cytoplasm] + 6.83319 prot_Q8VCA0 [cytoplasm] -> Prostaglandin H2 [extracellular] | several | - | Slc22a19 | -
r2303: Resistance-Nodulation-Cell Division (RND) TCDB:2.A.60.1.5 | 1-(S-Glutathionyl)-2,4-Dinitrobenzene [cytoplasm] + Bicarbonate [cytoplasm] + Prostaglandin H2 [extracellular] + 0.0090418 prot_Q8BZU3 [cytoplasm] -> 1-(S-Glutathionyl)-2,4-Dinitrobenzene [extracellular] + Bicarbonate [extracellular] + Prostaglandin H2 [cytoplasm] | several | - | Slco2b1 | -
r2368_REV_EXP_3: Organic anion transporter 5 Utilized transport (reversible) | Prostaglandin H2 [cytoplasm] + 11.1377 prot_Q8VDE6 [cytoplasm] -> Prostaglandin H2 [extracellular] | several | - | Slc22a26 | -
r2304: Resistance-Nodulation-Cell Division (RND) TCDB:2.A.60.1.5 | S-Glutathionyl-Ethacrynic-Acid [cytoplasm] + Bicarbonate [cytoplasm] + Prostaglandin H2 [extracellular] + 0.0292857 prot_Q8BZU3 [cytoplasm] -> S-Glutathionyl-Ethacrynic-Acid [extracellular] + Bicarbonate [extracellular] + Prostaglandin H2 [cytoplasm] | several | - | Slco2b1 | -
r2368_REV_EXP_4: Organic anion transporter 5 Utilized transport (reversible) | Prostaglandin H2 [cytoplasm] + 1.69124 prot_A0JNU1 [cytoplasm] -> Prostaglandin H2 [extracellular] | several | - | Slc22a29 | -
r2368_EXP_1: Organic anion transporter 5 Utilized transport | Prostaglandin H2 [extracellular] + 2.84552 prot_Q76M72 [cytoplasm] -> Prostaglandin H2 [cytoplasm] | several | - | Slc22a27 | -
r2368_REV_EXP_5: Organic anion transporter 5 Utilized transport (reversible) | Prostaglandin H2 [cytoplasm] + 2.23825 prot_Q810T7 [cytoplasm] -> Prostaglandin H2 [extracellular] | several | - | Slc22a30 | -
r2368_EXP_2: Organic anion transporter 5 Utilized transport | Prostaglandin H2 [extracellular] + 6.83319 prot_Q8VCA0 [cytoplasm] -> Prostaglandin H2 [cytoplasm] | several | - | Slc22a19 | -
r2368_REV_EXP_6: Organic anion transporter 5 Utilized transport (reversible) | Prostaglandin H2 [cytoplasm] + 1.31112 prot_Q8BWE8 [cytoplasm] -> Prostaglandin H2 [extracellular] | several | - | Slc22a28 | -
r2368_EXP_3: Organic anion transporter 5 Utilized transport | Prostaglandin H2 [extracellular] + 11.1377 prot_Q8VDE6 [cytoplasm] -> Prostaglandin H2 [cytoplasm] | several | - | Slc22a26 | -
r2368_EXP_4: Organic anion transporter 5 Utilized transport | Prostaglandin H2 [extracellular] + 1.69124 prot_A0JNU1 [cytoplasm] -> Prostaglandin H2 [cytoplasm] | several | - | Slc22a29 | -
r2368_EXP_5: Organic anion transporter 5 Utilized transport | Prostaglandin H2 [extracellular] + 2.23825 prot_Q810T7 [cytoplasm] -> Prostaglandin H2 [cytoplasm] | several | - | Slc22a30 | -
r2368_EXP_6: Organic anion transporter 5 Utilized transport | Prostaglandin H2 [extracellular] + 1.31112 prot_Q8BWE8 [cytoplasm] -> Prostaglandin H2 [cytoplasm] | several | - | Slc22a28 | -
r2335: Resistance-Nodulation-Cell Division (RND) TCDB:2.A.60.1.2 | Reduced Glutathione [cytoplasm] + Bicarbonate [cytoplasm] + Prostaglandin I2 [extracellular] + 2.03531 prot_Q3TED0 [cytoplasm] -> Reduced Glutathione [extracellular] + Bicarbonate [extracellular] + Prostaglandin I2 [cytoplasm] | several | - | Slco2a1 | -
PROSTGI2c: Formation of Prostaglandin I2 | Prostaglandin I2 + 0.910841 prot_standard -> 15-Keto-Prostaglandin F2A | cytoplasm | - | - | -
PROSTGI2c_REV: Formation of Prostaglandin I2 (reversible) | 15-Keto-Prostaglandin F2A + 0.910841 prot_standard -> Prostaglandin I2 | cytoplasm | - | - | -
r2369_REV_EXP_1: Organic anion transporter 5 Utilized transport (reversible) | Prostaglandin I2 [cytoplasm] + 3.57671 prot_Q76M72 [cytoplasm] -> Prostaglandin I2 [extracellular] | several | - | Slc22a27 | -
r2305: Resistance-Nodulation-Cell Division (RND) TCDB:2.A.60.1.5 | Glutathionyl-Leuc4 [cytoplasm] + Bicarbonate [cytoplasm] + Prostaglandin I2 [extracellular] + 0.0292857 prot_Q8BZU3 [cytoplasm] -> Glutathionyl-Leuc4 [extracellular] + Bicarbonate [extracellular] + Prostaglandin I2 [cytoplasm] | several | - | Slco2b1 | -
r2369_REV_EXP_2: Organic anion transporter 5 Utilized transport (reversible) | Prostaglandin I2 [cytoplasm] + 19.4755 prot_Q8VCA0 [cytoplasm] -> Prostaglandin I2 [extracellular] | several | - | Slc22a19 | -
r2306: Resistance-Nodulation-Cell Division (RND) TCDB:2.A.60.1.5 | 1-(S-Glutathionyl)-2,4-Dinitrobenzene [cytoplasm] + Bicarbonate [cytoplasm] + Prostaglandin I2 [extracellular] + 0.0090418 prot_Q8BZU3 [cytoplasm] -> 1-(S-Glutathionyl)-2,4-Dinitrobenzene [extracellular] + Bicarbonate [extracellular] + Prostaglandin I2 [cytoplasm] | several | - | Slco2b1 | -
r2369_REV_EXP_3: Organic anion transporter 5 Utilized transport (reversible) | Prostaglandin I2 [cytoplasm] + 7.89252 prot_Q8VDE6 [cytoplasm] -> Prostaglandin I2 [extracellular] | several | - | Slc22a26 | -
r2307: Resistance-Nodulation-Cell Division (RND) TCDB:2.A.60.1.5 | S-Glutathionyl-Ethacrynic-Acid [cytoplasm] + Bicarbonate [cytoplasm] + Prostaglandin I2 [extracellular] + 0.0292857 prot_Q8BZU3 [cytoplasm] -> S-Glutathionyl-Ethacrynic-Acid [extracellular] + Bicarbonate [extracellular] + Prostaglandin I2 [cytoplasm] | several | - | Slco2b1 | -
r2369_REV_EXP_4: Organic anion transporter 5 Utilized transport (reversible) | Prostaglandin I2 [cytoplasm] + 3.07825 prot_A0JNU1 [cytoplasm] -> Prostaglandin I2 [extracellular] | several | - | Slc22a29 | -
r2369_EXP_1: Organic anion transporter 5 Utilized transport | Prostaglandin I2 [extracellular] + 3.57671 prot_Q76M72 [cytoplasm] -> Prostaglandin I2 [cytoplasm] | several | - | Slc22a27 | -
r2369_REV_EXP_5: Organic anion transporter 5 Utilized transport (reversible) | Prostaglandin I2 [cytoplasm] + 3.31523 prot_Q810T7 [cytoplasm] -> Prostaglandin I2 [extracellular] | several | - | Slc22a30 | -
r2369_EXP_2: Organic anion transporter 5 Utilized transport | Prostaglandin I2 [extracellular] + 19.4755 prot_Q8VCA0 [cytoplasm] -> Prostaglandin I2 [cytoplasm] | several | - | Slc22a19 | -
r2369_REV_EXP_6: Organic anion transporter 5 Utilized transport (reversible) | Prostaglandin I2 [cytoplasm] + 2.10967 prot_Q8BWE8 [cytoplasm] -> Prostaglandin I2 [extracellular] | several | - | Slc22a28 | -
r2369_EXP_3: Organic anion transporter 5 Utilized transport | Prostaglandin I2 [extracellular] + 7.89252 prot_Q8VDE6 [cytoplasm] -> Prostaglandin I2 [cytoplasm] | several | - | Slc22a26 | -
r2369_EXP_4: Organic anion transporter 5 Utilized transport | Prostaglandin I2 [extracellular] + 3.07825 prot_A0JNU1 [cytoplasm] -> Prostaglandin I2 [cytoplasm] | several | - | Slc22a29 | -
r2369_EXP_5: Organic anion transporter 5 Utilized transport | Prostaglandin I2 [extracellular] + 3.31523 prot_Q810T7 [cytoplasm] -> Prostaglandin I2 [cytoplasm] | several | - | Slc22a30 | -
r2369_EXP_6: Organic anion transporter 5 Utilized transport | Prostaglandin I2 [extracellular] + 2.10967 prot_Q8BWE8 [cytoplasm] -> Prostaglandin I2 [cytoplasm] | several | - | Slc22a28 | -
UDCA3St_EXP_2: Ursodeoxycholic acid 3-sulfate transport via bicarbonate countertransport | Bicarbonate [cytoplasm] + 0.0292857 prot_Q8BZU3 [cytoplasm] + Ursodeoxycholic acid 3-sulfate [extracellular] -> Bicarbonate [extracellular] + Ursodeoxycholic acid 3-sulfate [cytoplasm] | several | - | Slco2b1 | -
UDCA3Sabc_EXP_1: Ursodeoxycholic acid 3-sulfate ABC bile acid transporter | ATP [cytoplasm] + H2O [cytoplasm] + 10.218 prot_Q9CVX4 [cytoplasm] + Ursodeoxycholic acid 3-sulfate [cytoplasm] -> ADP [cytoplasm] + H+ [cytoplasm] + Orthophosphate [cytoplasm] + Ursodeoxycholic acid 3-sulfate [extracellular] | several | - | Abcc3 | -
UDCA3Sabc_EXP_2: Ursodeoxycholic acid 3-sulfate ABC bile acid transporter | ATP [cytoplasm] + H2O [cytoplasm] + 174.285 prot_E9Q236 [cytoplasm] + Ursodeoxycholic acid 3-sulfate [cytoplasm] -> ADP [cytoplasm] + H+ [cytoplasm] + Orthophosphate [cytoplasm] + Ursodeoxycholic acid 3-sulfate [extracellular] | several | - | Abcc4 | -
UDCA3Sabc_EXP_3: Ursodeoxycholic acid 3-sulfate ABC bile acid transporter | ATP [cytoplasm] + H2O [cytoplasm] + 16.5655 prot_Q9JL42 [cytoplasm] + Ursodeoxycholic acid 3-sulfate [cytoplasm] -> ADP [cytoplasm] + H+ [cytoplasm] + Orthophosphate [cytoplasm] + Ursodeoxycholic acid 3-sulfate [extracellular] | several | - | Abcc2 | -
UDCA3Sabc_EXP_4: Ursodeoxycholic acid 3-sulfate ABC bile acid transporter | ATP [cytoplasm] + H2O [cytoplasm] + 6.92911 prot_A0A0N4SWA2 [cytoplasm] + Ursodeoxycholic acid 3-sulfate [cytoplasm] -> ADP [cytoplasm] + H+ [cytoplasm] + Orthophosphate [cytoplasm] + Ursodeoxycholic acid 3-sulfate [extracellular] | several | - | Abcg2 | -
r2163: Resistance-Nodulation-Cell Division (RND) TCDB:2.A.60.1.14 | Glutathionyl-Leuc4 [cytoplasm] + Bicarbonate [cytoplasm] + 364.949 prot_Q99K89 [cytoplasm] + Taurochenodeoxycholate [extracellular] -> Glutathionyl-Leuc4 [extracellular] + Bicarbonate [extracellular] + Taurochenodeoxycholate [cytoplasm] | several | - | Slco1a5 | -
TDCHOLAte_REV: Bile acid intracellular transport (reversible) | Taurochenodeoxycholate [cytoplasm] -> Taurochenodeoxycholate [extracellular] | several | - | - | -
TDCHOLAte: Bile acid intracellular transport | Taurochenodeoxycholate [extracellular] -> Taurochenodeoxycholate [cytoplasm] | several | - | - | -
r1028: ATP-binding Cassette (ABC) TCDB:3.A.1.201.2 | ATP [cytoplasm] + H2O [cytoplasm] + 533.018 prot_Q9JL39 [cytoplasm] + Taurochenodeoxycholate [cytoplasm] -> ADP [cytoplasm] + H+ [cytoplasm] + Orthophosphate [cytoplasm] + Taurochenodeoxycholate [extracellular] | several | - | Abcb11 | -
r1497: Glycoside-Pentoside-Hexuronide (GPH):Cation Symporter TCDB:2.A.28.1.1 | 2 Sodium [extracellular] + 682.433 prot_A0A8V5KH54 [cytoplasm] + Taurochenodeoxycholate [extracellular] -> 2 Sodium [cytoplasm] + Taurochenodeoxycholate [cytoplasm] | several | - | Slc10a1 | -
r2164: Resistance-Nodulation-Cell Division (RND) TCDB:2.A.60.1.14 | 1-(S-Glutathionyl)-2,4-Dinitrobenzene [cytoplasm] + Bicarbonate [cytoplasm] + 0.567566 prot_Q99K89 [cytoplasm] + Taurochenodeoxycholate [extracellular] -> 1-(S-Glutathionyl)-2,4-Dinitrobenzene [extracellular] + Bicarbonate [extracellular] + Taurochenodeoxycholate [cytoplasm] | several | - | Slco1a5 | -
r2165: Resistance-Nodulation-Cell Division (RND) TCDB:2.A.60.1.14 | S-Glutathionyl-Ethacrynic-Acid [cytoplasm] + Bicarbonate [cytoplasm] + 364.949 prot_Q99K89 [cytoplasm] + Taurochenodeoxycholate [extracellular] -> S-Glutathionyl-Ethacrynic-Acid [extracellular] + Bicarbonate [extracellular] + Taurochenodeoxycholate [cytoplasm] | several | - | Slco1a5 | -
r2168: Resistance-Nodulation-Cell Division (RND) TCDB:2.A.60.1.14 | Lithocholate [extracellular] + S-Glutathionyl-Ethacrynic-Acid [cytoplasm] + Bicarbonate [cytoplasm] + 827.944 prot_Q99K89 [cytoplasm] -> Lithocholate [cytoplasm] + S-Glutathionyl-Ethacrynic-Acid [extracellular] + Bicarbonate [extracellular] | several | - | Slco1a5 | -
r2169: Resistance-Nodulation-Cell Division (RND) TCDB:2.A.60.1.14 | Taurolithocholate [extracellular] + Glutathionyl-Leuc4 [cytoplasm] + Bicarbonate [cytoplasm] + 332.169 prot_Q99K89 [cytoplasm] -> Taurolithocholate [cytoplasm] + Glutathionyl-Leuc4 [extracellular] + Bicarbonate [extracellular] | several | - | Slco1a5 | -
r2170: Resistance-Nodulation-Cell Division (RND) TCDB:2.A.60.1.14 | Taurolithocholate [extracellular] + 1-(S-Glutathionyl)-2,4-Dinitrobenzene [cytoplasm] + Bicarbonate [cytoplasm] + 0.567566 prot_Q99K89 [cytoplasm] -> Taurolithocholate [cytoplasm] + 1-(S-Glutathionyl)-2,4-Dinitrobenzene [extracellular] + Bicarbonate [extracellular] | several | - | Slco1a5 | -
r2171: Resistance-Nodulation-Cell Division (RND) TCDB:2.A.60.1.14 | Taurolithocholate [extracellular] + S-Glutathionyl-Ethacrynic-Acid [cytoplasm] + Bicarbonate [cytoplasm] + 332.169 prot_Q99K89 [cytoplasm] -> Taurolithocholate [cytoplasm] + S-Glutathionyl-Ethacrynic-Acid [extracellular] + Bicarbonate [extracellular] | several | - | Slco1a5 | -
r2172: Resistance-Nodulation-Cell Division (RND) TCDB:2.A.60.1.14 | Glycolithocholate [extracellular] + Glutathionyl-Leuc4 [cytoplasm] + Bicarbonate [cytoplasm] + 518.432 prot_Q99K89 [cytoplasm] -> Glycolithocholate [cytoplasm] + Glutathionyl-Leuc4 [extracellular] + Bicarbonate [extracellular] | several | - | Slco1a5 | -
r2173: Resistance-Nodulation-Cell Division (RND) TCDB:2.A.60.1.14 | Glycolithocholate [extracellular] + 1-(S-Glutathionyl)-2,4-Dinitrobenzene [cytoplasm] + Bicarbonate [cytoplasm] + 0.567566 prot_Q99K89 [cytoplasm] -> Glycolithocholate [cytoplasm] + 1-(S-Glutathionyl)-2,4-Dinitrobenzene [extracellular] + Bicarbonate [extracellular] | several | - | Slco1a5 | -
r2174: Resistance-Nodulation-Cell Division (RND) TCDB:2.A.60.1.14 | Glycolithocholate [extracellular] + S-Glutathionyl-Ethacrynic-Acid [cytoplasm] + Bicarbonate [cytoplasm] + 518.432 prot_Q99K89 [cytoplasm] -> Glycolithocholate [cytoplasm] + S-Glutathionyl-Ethacrynic-Acid [extracellular] + Bicarbonate [extracellular] | several | - | Slco1a5 | -
r2177: Resistance-Nodulation-Cell Division (RND) TCDB:2.A.60.1.14 | Ursodeoxycholate [extracellular] + S-Glutathionyl-Ethacrynic-Acid [cytoplasm] + Bicarbonate [cytoplasm] + 1459.8 prot_Q99K89 [cytoplasm] -> Ursodeoxycholate [cytoplasm] + S-Glutathionyl-Ethacrynic-Acid [extracellular] + Bicarbonate [extracellular] | several | - | Slco1a5 | -
r2178: Resistance-Nodulation-Cell Division (RND) TCDB:2.A.60.1.14 | Tauroursodeoxycholate [extracellular] + Glutathionyl-Leuc4 [cytoplasm] + Bicarbonate [cytoplasm] + 538.565 prot_Q99K89 [cytoplasm] -> Tauroursodeoxycholate [cytoplasm] + Glutathionyl-Leuc4 [extracellular] + Bicarbonate [extracellular] | several | - | Slco1a5 | -
r2179: Resistance-Nodulation-Cell Division (RND) TCDB:2.A.60.1.14 | Tauroursodeoxycholate [extracellular] + 1-(S-Glutathionyl)-2,4-Dinitrobenzene [cytoplasm] + Bicarbonate [cytoplasm] + 0.567566 prot_Q99K89 [cytoplasm] -> Tauroursodeoxycholate [cytoplasm] + 1-(S-Glutathionyl)-2,4-Dinitrobenzene [extracellular] + Bicarbonate [extracellular] | several | - | Slco1a5 | -
r2180: Resistance-Nodulation-Cell Division (RND) TCDB:2.A.60.1.14 | Tauroursodeoxycholate [extracellular] + S-Glutathionyl-Ethacrynic-Acid [cytoplasm] + Bicarbonate [cytoplasm] + 538.565 prot_Q99K89 [cytoplasm] -> Tauroursodeoxycholate [cytoplasm] + S-Glutathionyl-Ethacrynic-Acid [extracellular] + Bicarbonate [extracellular] | several | - | Slco1a5 | -
r2181: Resistance-Nodulation-Cell Division (RND) TCDB:2.A.60.1.14 | Glycoursodeoxycholate [extracellular] + Glutathionyl-Leuc4 [cytoplasm] + Bicarbonate [cytoplasm] + 462.269 prot_Q99K89 [cytoplasm] -> Glycoursodeoxycholate [cytoplasm] + Glutathionyl-Leuc4 [extracellular] + Bicarbonate [extracellular] | several | - | Slco1a5 | -
r2182: Resistance-Nodulation-Cell Division (RND) TCDB:2.A.60.1.14 | Glycoursodeoxycholate [extracellular] + 1-(S-Glutathionyl)-2,4-Dinitrobenzene [cytoplasm] + Bicarbonate [cytoplasm] + 0.567566 prot_Q99K89 [cytoplasm] -> Glycoursodeoxycholate [cytoplasm] + 1-(S-Glutathionyl)-2,4-Dinitrobenzene [extracellular] + Bicarbonate [extracellular] | several | - | Slco1a5 | -
r2183: Resistance-Nodulation-Cell Division (RND) TCDB:2.A.60.1.14 | Glycoursodeoxycholate [extracellular] + S-Glutathionyl-Ethacrynic-Acid [cytoplasm] + Bicarbonate [cytoplasm] + 462.269 prot_Q99K89 [cytoplasm] -> Glycoursodeoxycholate [cytoplasm] + S-Glutathionyl-Ethacrynic-Acid [extracellular] + Bicarbonate [extracellular] | several | - | Slco1a5 | -
r2184: Resistance-Nodulation-Cell Division (RND) TCDB:2.A.60.1.14 | Sulfoglycolithocholate [extracellular] + Glutathionyl-Leuc4 [cytoplasm] + Bicarbonate [cytoplasm] + 342.421 prot_Q99K89 [cytoplasm] -> Sulfoglycolithocholate [cytoplasm] + Glutathionyl-Leuc4 [extracellular] + Bicarbonate [extracellular] | several | - | Slco1a5 | -
r2185: Resistance-Nodulation-Cell Division (RND) TCDB:2.A.60.1.14 | Sulfoglycolithocholate [extracellular] + 1-(S-Glutathionyl)-2,4-Dinitrobenzene [cytoplasm] + Bicarbonate [cytoplasm] + 0.567566 prot_Q99K89 [cytoplasm] -> Sulfoglycolithocholate [cytoplasm] + 1-(S-Glutathionyl)-2,4-Dinitrobenzene [extracellular] + Bicarbonate [extracellular] | several | - | Slco1a5 | -
r2186: Resistance-Nodulation-Cell Division (RND) TCDB:2.A.60.1.14 | Sulfoglycolithocholate [extracellular] + S-Glutathionyl-Ethacrynic-Acid [cytoplasm] + Bicarbonate [cytoplasm] + 342.421 prot_Q99K89 [cytoplasm] -> Sulfoglycolithocholate [cytoplasm] + S-Glutathionyl-Ethacrynic-Acid [extracellular] + Bicarbonate [extracellular] | several | - | Slco1a5 | -
r2187: Resistance-Nodulation-Cell Division (RND) TCDB:2.A.60.1.14 | Sulfotaurolithocholate [extracellular] + Glutathionyl-Leuc4 [cytoplasm] + Bicarbonate [cytoplasm] + 2521.46 prot_Q99K89 [cytoplasm] -> Sulfotaurolithocholate [cytoplasm] + Glutathionyl-Leuc4 [extracellular] + Bicarbonate [extracellular] | several | - | Slco1a5 | -
r2188: Resistance-Nodulation-Cell Division (RND) TCDB:2.A.60.1.14 | Sulfotaurolithocholate [extracellular] + 1-(S-Glutathionyl)-2,4-Dinitrobenzene [cytoplasm] + Bicarbonate [cytoplasm] + 0.567566 prot_Q99K89 [cytoplasm] -> Sulfotaurolithocholate [cytoplasm] + 1-(S-Glutathionyl)-2,4-Dinitrobenzene [extracellular] + Bicarbonate [extracellular] | several | - | Slco1a5 | -
r2189: Resistance-Nodulation-Cell Division (RND) TCDB:2.A.60.1.14 | Sulfotaurolithocholate [extracellular] + S-Glutathionyl-Ethacrynic-Acid [cytoplasm] + Bicarbonate [cytoplasm] + 2521.46 prot_Q99K89 [cytoplasm] -> Sulfotaurolithocholate [cytoplasm] + S-Glutathionyl-Ethacrynic-Acid [extracellular] + Bicarbonate [extracellular] | several | - | Slco1a5 | -
r2203: Resistance-Nodulation-Cell Division (RND) TCDB:2.A.60.1.14 | Glutathionyl-Leuc4 [cytoplasm] + Bilirubin [extracellular] + Bicarbonate [cytoplasm] + 2.36555 prot_Q99K89 [cytoplasm] -> Glutathionyl-Leuc4 [extracellular] + Bilirubin [cytoplasm] + Bicarbonate [extracellular] | several | - | Slco1a5 | -
r2204: Resistance-Nodulation-Cell Division (RND) TCDB:2.A.60.1.14 | 1-(S-Glutathionyl)-2,4-Dinitrobenzene [cytoplasm] + Bilirubin [extracellular] + Bicarbonate [cytoplasm] + 0.567566 prot_Q99K89 [cytoplasm] -> 1-(S-Glutathionyl)-2,4-Dinitrobenzene [extracellular] + Bilirubin [cytoplasm] + Bicarbonate [extracellular] | several | - | Slco1a5 | -
r2205: Resistance-Nodulation-Cell Division (RND) TCDB:2.A.60.1.14 | S-Glutathionyl-Ethacrynic-Acid [cytoplasm] + Bilirubin [extracellular] + Bicarbonate [cytoplasm] + 2.36555 prot_Q99K89 [cytoplasm] -> S-Glutathionyl-Ethacrynic-Acid [extracellular] + Bilirubin [cytoplasm] + Bicarbonate [extracellular] | several | - | Slco1a5 | -
r2206: Resistance-Nodulation-Cell Division (RND) TCDB:2.A.60.1.14 | Glutathionyl-Leuc4 [cytoplasm] + Bicarbonate [cytoplasm] + 1155.67 prot_Q99K89 [cytoplasm] + L-Thyroxine [extracellular] -> Glutathionyl-Leuc4 [extracellular] + Bicarbonate [extracellular] + L-Thyroxine [cytoplasm] | several | - | Slco1a5 | -
THYOXt2_REV: T4 transport via facilitated diffusion (reversible) | 35.6046 prot_O70324 [cytoplasm] + L-Thyroxine [cytoplasm] -> L-Thyroxine [extracellular] | several | - | Slc16a2 | -
THYOXt2: T4 transport via facilitated diffusion | 35.6046 prot_O70324 [cytoplasm] + L-Thyroxine [extracellular] -> L-Thyroxine [cytoplasm] | several | - | Slc16a2 | -
r2207: Resistance-Nodulation-Cell Division (RND) TCDB:2.A.60.1.14 | 1-(S-Glutathionyl)-2,4-Dinitrobenzene [cytoplasm] + Bicarbonate [cytoplasm] + 0.567566 prot_Q99K89 [cytoplasm] + L-Thyroxine [extracellular] -> 1-(S-Glutathionyl)-2,4-Dinitrobenzene [extracellular] + Bicarbonate [extracellular] + L-Thyroxine [cytoplasm] | several | - | Slco1a5 | -
r2208: Resistance-Nodulation-Cell Division (RND) TCDB:2.A.60.1.14 | S-Glutathionyl-Ethacrynic-Acid [cytoplasm] + Bicarbonate [cytoplasm] + 1155.67 prot_Q99K89 [cytoplasm] + L-Thyroxine [extracellular] -> S-Glutathionyl-Ethacrynic-Acid [extracellular] + Bicarbonate [extracellular] + L-Thyroxine [cytoplasm] | several | - | Slco1a5 | -
r2209: Resistance-Nodulation-Cell Division (RND) TCDB:2.A.60.1.14 | Glutathionyl-Leuc4 [cytoplasm] + Bicarbonate [cytoplasm] + 956.418 prot_Q99K89 [cytoplasm] + 3,3,5-Triiodo-L-Thyronine [extracellular] -> Glutathionyl-Leuc4 [extracellular] + Bicarbonate [extracellular] + 3,3,5-Triiodo-L-Thyronine [cytoplasm] | several | - | Slco1a5 | -
TRIODTHYt2_REV: T3 transport via facilitated diffusion (reversible) | 35.7649 prot_O70324 [cytoplasm] + 3,3,5-Triiodo-L-Thyronine [cytoplasm] -> 3,3,5-Triiodo-L-Thyronine [extracellular] | several | - | Slc16a2 | -
TRIODTHYt2: T3 transport via facilitated diffusion | 35.7649 prot_O70324 [cytoplasm] + 3,3,5-Triiodo-L-Thyronine [extracellular] -> 3,3,5-Triiodo-L-Thyronine [cytoplasm] | several | - | Slc16a2 | -
r2210: Resistance-Nodulation-Cell Division (RND) TCDB:2.A.60.1.14 | 1-(S-Glutathionyl)-2,4-Dinitrobenzene [cytoplasm] + Bicarbonate [cytoplasm] + 0.567566 prot_Q99K89 [cytoplasm] + 3,3,5-Triiodo-L-Thyronine [extracellular] -> 1-(S-Glutathionyl)-2,4-Dinitrobenzene [extracellular] + Bicarbonate [extracellular] + 3,3,5-Triiodo-L-Thyronine [cytoplasm] | several | - | Slco1a5 | -
r2211: Resistance-Nodulation-Cell Division (RND) TCDB:2.A.60.1.14 | S-Glutathionyl-Ethacrynic-Acid [cytoplasm] + Bicarbonate [cytoplasm] + 956.418 prot_Q99K89 [cytoplasm] + 3,3,5-Triiodo-L-Thyronine [extracellular] -> S-Glutathionyl-Ethacrynic-Acid [extracellular] + Bicarbonate [extracellular] + 3,3,5-Triiodo-L-Thyronine [cytoplasm] | several | - | Slco1a5 | -
r2215: Resistance-Nodulation-Cell Division (RND) TCDB:2.A.60.1.14 | Glutathionyl-Leuc4 [cytoplasm] + Bicarbonate [cytoplasm] + Prostaglandin E2 [extracellular] + 478.209 prot_Q99K89 [cytoplasm] -> Glutathionyl-Leuc4 [extracellular] + Bicarbonate [extracellular] + Prostaglandin E2 [cytoplasm] | several | - | Slco1a5 | -
PROSTGE2t2_REV_EXP_1: Prostaglandin uniport (reversible) | Prostaglandin E2 [cytoplasm] + 7.55223 prot_O70577 [cytoplasm] -> Prostaglandin E2 [extracellular] | several | - | Slc22a2 | -
PROSTGE2t2_EXP_1: Prostaglandin uniport | Prostaglandin E2 [extracellular] + 7.55223 prot_O70577 [cytoplasm] -> Prostaglandin E2 [cytoplasm] | several | - | Slc22a2 | -
PROSTGE2t2_REV_EXP_2: Prostaglandin uniport (reversible) | Prostaglandin E2 [cytoplasm] + 26.4051 prot_A0A3B2WB35 [cytoplasm] -> Prostaglandin E2 [extracellular] | several | - | Slc22a1 | -
PROSTGE2t2_EXP_2: Prostaglandin uniport | Prostaglandin E2 [extracellular] + 26.4051 prot_A0A3B2WB35 [cytoplasm] -> Prostaglandin E2 [cytoplasm] | several | - | Slc22a1 | -
PROSTGE2t3: Prostaglandine E2 transport (ATP-dependent) | ATP [cytoplasm] + H2O [cytoplasm] + Prostaglandin E2 [cytoplasm] + 119.152 prot_E9Q236 [cytoplasm] -> ADP [cytoplasm] + H+ [cytoplasm] + Orthophosphate [cytoplasm] + Prostaglandin E2 [extracellular] | several | - | Abcc4 | -
r2216: Resistance-Nodulation-Cell Division (RND) TCDB:2.A.60.1.14 | 1-(S-Glutathionyl)-2,4-Dinitrobenzene [cytoplasm] + Bicarbonate [cytoplasm] + Prostaglandin E2 [extracellular] + 0.567566 prot_Q99K89 [cytoplasm] -> 1-(S-Glutathionyl)-2,4-Dinitrobenzene [extracellular] + Bicarbonate [extracellular] + Prostaglandin E2 [cytoplasm] | several | - | Slco1a5 | -
r2217: Resistance-Nodulation-Cell Division (RND) TCDB:2.A.60.1.14 | S-Glutathionyl-Ethacrynic-Acid [cytoplasm] + Bicarbonate [cytoplasm] + Prostaglandin E2 [extracellular] + 478.209 prot_Q99K89 [cytoplasm] -> S-Glutathionyl-Ethacrynic-Acid [extracellular] + Bicarbonate [extracellular] + Prostaglandin E2 [cytoplasm] | several | - | Slco1a5 | -
r2220: Resistance-Nodulation-Cell Division (RND) TCDB:2.A.60.1.5 | S-Glutathionyl-Ethacrynic-Acid [cytoplasm] + Arachidonate [extracellular] + Bicarbonate [cytoplasm] + 0.0187648 prot_Q8BZU3 [cytoplasm] -> S-Glutathionyl-Ethacrynic-Acid [extracellular] + Arachidonate [cytoplasm] + Bicarbonate [extracellular] | several | - | Slco2b1 | -
r2221: Resistance-Nodulation-Cell Division (RND) TCDB:2.A.60.1.5 | Glutathionyl-Leuc4 [cytoplasm] + Bicarbonate [cytoplasm] + Leukotriene C4 [extracellular] + 0.0119495 prot_Q8BZU3 [cytoplasm] -> Glutathionyl-Leuc4 [extracellular] + Bicarbonate [extracellular] + Leukotriene C4 [cytoplasm] | several | - | Slco2b1 | -
r2341_REV_EXP_1: Organic anion transporter 5 Utilized transport (reversible) | Leukotriene C4 [cytoplasm] + 1.08301 prot_Q76M72 [cytoplasm] -> Leukotriene C4 [extracellular] | several | - | Slc22a27 | -
LEUKABCtc: Leukotriene Transport by ABCa8 | ATP [cytoplasm] + H2O [cytoplasm] + Leukotriene C4 [extracellular] + 13.6122 prot_Q8K440 [cytoplasm] -> ADP [cytoplasm] + H+ [cytoplasm] + Leukotriene C4 [cytoplasm] + Orthophosphate [cytoplasm] | several | - | Abca8b | -
r2341_REV_EXP_2: Organic anion transporter 5 Utilized transport (reversible) | Leukotriene C4 [cytoplasm] + 2.08634 prot_Q8VCA0 [cytoplasm] -> Leukotriene C4 [extracellular] | several | - | Slc22a19 | -
r2222: Resistance-Nodulation-Cell Division (RND) TCDB:2.A.60.1.5 | 1-(S-Glutathionyl)-2,4-Dinitrobenzene [cytoplasm] + Bicarbonate [cytoplasm] + Leukotriene C4 [extracellular] + 0.0090418 prot_Q8BZU3 [cytoplasm] -> 1-(S-Glutathionyl)-2,4-Dinitrobenzene [extracellular] + Bicarbonate [extracellular] + Leukotriene C4 [cytoplasm] | several | - | Slco2b1 | -
r2341_REV_EXP_3: Organic anion transporter 5 Utilized transport (reversible) | Leukotriene C4 [cytoplasm] + 4.39068 prot_Q8VDE6 [cytoplasm] -> Leukotriene C4 [extracellular] | several | - | Slc22a26 | -
r2223: Resistance-Nodulation-Cell Division (RND) TCDB:2.A.60.1.5 | S-Glutathionyl-Ethacrynic-Acid [cytoplasm] + Bicarbonate [cytoplasm] + Leukotriene C4 [extracellular] + 0.0119495 prot_Q8BZU3 [cytoplasm] -> S-Glutathionyl-Ethacrynic-Acid [extracellular] + Bicarbonate [extracellular] + Leukotriene C4 [cytoplasm] | several | - | Slco2b1 | -
r2341_REV_EXP_4: Organic anion transporter 5 Utilized transport (reversible) | Leukotriene C4 [cytoplasm] + 0.458601 prot_A0JNU1 [cytoplasm] -> Leukotriene C4 [extracellular] | several | - | Slc22a29 | -
r2341_EXP_1: Organic anion transporter 5 Utilized transport | Leukotriene C4 [extracellular] + 1.08301 prot_Q76M72 [cytoplasm] -> Leukotriene C4 [cytoplasm] | several | - | Slc22a27 | -
r2341_REV_EXP_5: Organic anion transporter 5 Utilized transport (reversible) | Leukotriene C4 [cytoplasm] + 0.871631 prot_Q810T7 [cytoplasm] -> Leukotriene C4 [extracellular] | several | - | Slc22a30 | -
r2341_EXP_2: Organic anion transporter 5 Utilized transport | Leukotriene C4 [extracellular] + 2.08634 prot_Q8VCA0 [cytoplasm] -> Leukotriene C4 [cytoplasm] | several | - | Slc22a19 | -
r2341_REV_EXP_6: Organic anion transporter 5 Utilized transport (reversible) | Leukotriene C4 [cytoplasm] + 0.388473 prot_Q8BWE8 [cytoplasm] -> Leukotriene C4 [extracellular] | several | - | Slc22a28 | -
r2341_EXP_3: Organic anion transporter 5 Utilized transport | Leukotriene C4 [extracellular] + 4.39068 prot_Q8VDE6 [cytoplasm] -> Leukotriene C4 [cytoplasm] | several | - | Slc22a26 | -
r2341_EXP_4: Organic anion transporter 5 Utilized transport | Leukotriene C4 [extracellular] + 0.458601 prot_A0JNU1 [cytoplasm] -> Leukotriene C4 [cytoplasm] | several | - | Slc22a29 | -
r2341_EXP_5: Organic anion transporter 5 Utilized transport | Leukotriene C4 [extracellular] + 0.871631 prot_Q810T7 [cytoplasm] -> Leukotriene C4 [cytoplasm] | several | - | Slc22a30 | -
r2341_EXP_6: Organic anion transporter 5 Utilized transport | Leukotriene C4 [extracellular] + 0.388473 prot_Q8BWE8 [cytoplasm] -> Leukotriene C4 [cytoplasm] | several | - | Slc22a28 | -
r2233: Resistance-Nodulation-Cell Division (RND) TCDB:2.A.60.1.5 | Glutathionyl-Leuc4 [cytoplasm] + Bicarbonate [cytoplasm] + Leukotriene D4 [extracellular] + 0.0101633 prot_Q8BZU3 [cytoplasm] -> Glutathionyl-Leuc4 [extracellular] + Bicarbonate [extracellular] + Leukotriene D4 [cytoplasm] | several | - | Slco2b1 | -
LEUKTRD4t_REV: Leukotriene D4 transport (reversible) | Leukotriene D4 [cytoplasm] -> Leukotriene D4 [extracellular] | several | - | - | -
LEUKTRD4t: Leukotriene D4 transport | Leukotriene D4 [extracellular] -> Leukotriene D4 [cytoplasm] | several | - | - | -
r2234: Resistance-Nodulation-Cell Division (RND) TCDB:2.A.60.1.5 | 1-(S-Glutathionyl)-2,4-Dinitrobenzene [cytoplasm] + Bicarbonate [cytoplasm] + Leukotriene D4 [extracellular] + 0.0090418 prot_Q8BZU3 [cytoplasm] -> 1-(S-Glutathionyl)-2,4-Dinitrobenzene [extracellular] + Bicarbonate [extracellular] + Leukotriene D4 [cytoplasm] | several | - | Slco2b1 | -
r2235: Resistance-Nodulation-Cell Division (RND) TCDB:2.A.60.1.5 | S-Glutathionyl-Ethacrynic-Acid [cytoplasm] + Bicarbonate [cytoplasm] + Leukotriene D4 [extracellular] + 0.0101633 prot_Q8BZU3 [cytoplasm] -> S-Glutathionyl-Ethacrynic-Acid [extracellular] + Bicarbonate [extracellular] + Leukotriene D4 [cytoplasm] | several | - | Slco2b1 | -
LEUKTRA4t_REV_EXP_1: Leukotriene A4 transmembrane (homo sapiens) transport (reversible) | Leukotriene A4 [cytoplasm] + 0.796366 prot_Q76M72 [cytoplasm] -> Leukotriene A4 [extracellular] | several | - | Slc22a27 | -
LEUKTRA4t_EXP_1: Leukotriene A4 transmembrane (homo sapiens) transport | Leukotriene A4 [extracellular] + 0.796366 prot_Q76M72 [cytoplasm] -> Leukotriene A4 [cytoplasm] | several | - | Slc22a27 | -
LEUKTRA4t_REV_EXP_2: Leukotriene A4 transmembrane (homo sapiens) transport (reversible) | Leukotriene A4 [cytoplasm] + 1.81509 prot_Q8VCA0 [cytoplasm] -> Leukotriene A4 [extracellular] | several | - | Slc22a19 | -
LEUKTRA4t_EXP_2: Leukotriene A4 transmembrane (homo sapiens) transport | Leukotriene A4 [extracellular] + 1.81509 prot_Q8VCA0 [cytoplasm] -> Leukotriene A4 [cytoplasm] | several | - | Slc22a19 | -
LEUKTRA4t_REV_EXP_3: Leukotriene A4 transmembrane (homo sapiens) transport (reversible) | Leukotriene A4 [cytoplasm] + 5.90572 prot_Q8VDE6 [cytoplasm] -> Leukotriene A4 [extracellular] | several | - | Slc22a26 | -
LEUKTRA4t_EXP_3: Leukotriene A4 transmembrane (homo sapiens) transport | Leukotriene A4 [extracellular] + 5.90572 prot_Q8VDE6 [cytoplasm] -> Leukotriene A4 [cytoplasm] | several | - | Slc22a26 | -
LEUKTRA4t_REV_EXP_4: Leukotriene A4 transmembrane (homo sapiens) transport (reversible) | Leukotriene A4 [cytoplasm] + 0.327462 prot_A0JNU1 [cytoplasm] -> Leukotriene A4 [extracellular] | several | - | Slc22a29 | -
LEUKTRA4t_EXP_4: Leukotriene A4 transmembrane (homo sapiens) transport | Leukotriene A4 [extracellular] + 0.327462 prot_A0JNU1 [cytoplasm] -> Leukotriene A4 [cytoplasm] | several | - | Slc22a29 | -
LEUKTRA4t_REV_EXP_5: Leukotriene A4 transmembrane (homo sapiens) transport (reversible) | Leukotriene A4 [cytoplasm] + 0.640935 prot_Q810T7 [cytoplasm] -> Leukotriene A4 [extracellular] | several | - | Slc22a30 | -
LEUKTRA4t_EXP_5: Leukotriene A4 transmembrane (homo sapiens) transport | Leukotriene A4 [extracellular] + 0.640935 prot_Q810T7 [cytoplasm] -> Leukotriene A4 [cytoplasm] | several | - | Slc22a30 | -
LEUKTRA4t_REV_EXP_6: Leukotriene A4 transmembrane (homo sapiens) transport (reversible) | Leukotriene A4 [cytoplasm] + 0.279184 prot_Q8BWE8 [cytoplasm] -> Leukotriene A4 [extracellular] | several | - | Slc22a28 | -
LEUKTRA4t_EXP_6: Leukotriene A4 transmembrane (homo sapiens) transport | Leukotriene A4 [extracellular] + 0.279184 prot_Q8BWE8 [cytoplasm] -> Leukotriene A4 [cytoplasm] | several | - | Slc22a28 | -
r2242: Resistance-Nodulation-Cell Division (RND) TCDB:2.A.60.1.5 | Glutathionyl-Leuc4 [cytoplasm] + Bicarbonate [cytoplasm] + Leukotriene A4 [extracellular] + 0.00758937 prot_Q8BZU3 [cytoplasm] -> Glutathionyl-Leuc4 [extracellular] + Bicarbonate [extracellular] + Leukotriene A4 [cytoplasm] | several | - | Slco2b1 | -
r2243: Resistance-Nodulation-Cell Division (RND) TCDB:2.A.60.1.5 | 1-(S-Glutathionyl)-2,4-Dinitrobenzene [cytoplasm] + Bicarbonate [cytoplasm] + Leukotriene A4 [extracellular] + 0.00758937 prot_Q8BZU3 [cytoplasm] -> 1-(S-Glutathionyl)-2,4-Dinitrobenzene [extracellular] + Bicarbonate [extracellular] + Leukotriene A4 [cytoplasm] | several | - | Slco2b1 | -
r2244: Resistance-Nodulation-Cell Division (RND) TCDB:2.A.60.1.5 | S-Glutathionyl-Ethacrynic-Acid [cytoplasm] + Bicarbonate [cytoplasm] + Leukotriene A4 [extracellular] + 0.00758937 prot_Q8BZU3 [cytoplasm] -> S-Glutathionyl-Ethacrynic-Acid [extracellular] + Bicarbonate [extracellular] + Leukotriene A4 [cytoplasm] | several | - | Slco2b1 | -
WHARACHDt: Transport of W-Hydroxyl Arachidonic Acid, Active Transport | ATP [cytoplasm] + H2O [cytoplasm] + W-Hydroxyl Arachidonic Acid [cytoplasm] -> ADP [cytoplasm] + H+ [cytoplasm] + Orthophosphate [cytoplasm] + W-Hydroxyl Arachidonic Acid [extracellular] | several | - | - | -
r2236: Resistance-Nodulation-Cell Division (RND) TCDB:2.A.60.1.5 | Glutathionyl-Leuc4 [cytoplasm] + Bicarbonate [cytoplasm] + 0.0292857 prot_Q8BZU3 [cytoplasm] + W-Hydroxyl Arachidonic Acid [extracellular] -> Glutathionyl-Leuc4 [extracellular] + Bicarbonate [extracellular] + W-Hydroxyl Arachidonic Acid [cytoplasm] | several | - | Slco2b1 | -
r2346_REV_EXP_1: Organic anion transporter 5 Utilized transport (reversible) | 1.85338 prot_Q76M72 [cytoplasm] + W-Hydroxyl Arachidonic Acid [cytoplasm] -> W-Hydroxyl Arachidonic Acid [extracellular] | several | - | Slc22a27 | -
r2237: Resistance-Nodulation-Cell Division (RND) TCDB:2.A.60.1.5 | 1-(S-Glutathionyl)-2,4-Dinitrobenzene [cytoplasm] + Bicarbonate [cytoplasm] + 0.0090418 prot_Q8BZU3 [cytoplasm] + W-Hydroxyl Arachidonic Acid [extracellular] -> 1-(S-Glutathionyl)-2,4-Dinitrobenzene [extracellular] + Bicarbonate [extracellular] + W-Hydroxyl Arachidonic Acid [cytoplasm] | several | - | Slco2b1 | -
r2346_REV_EXP_2: Organic anion transporter 5 Utilized transport (reversible) | 1.8181 prot_Q8VCA0 [cytoplasm] + W-Hydroxyl Arachidonic Acid [cytoplasm] -> W-Hydroxyl Arachidonic Acid [extracellular] | several | - | Slc22a19 | -
r2238: Resistance-Nodulation-Cell Division (RND) TCDB:2.A.60.1.5 | S-Glutathionyl-Ethacrynic-Acid [cytoplasm] + Bicarbonate [cytoplasm] + 0.0292857 prot_Q8BZU3 [cytoplasm] + W-Hydroxyl Arachidonic Acid [extracellular] -> S-Glutathionyl-Ethacrynic-Acid [extracellular] + Bicarbonate [extracellular] + W-Hydroxyl Arachidonic Acid [cytoplasm] | several | - | Slco2b1 | -
r2346_REV_EXP_3: Organic anion transporter 5 Utilized transport (reversible) | 1.82377 prot_Q8VDE6 [cytoplasm] + W-Hydroxyl Arachidonic Acid [cytoplasm] -> W-Hydroxyl Arachidonic Acid [extracellular] | several | - | Slc22a26 | -
r2346_EXP_1: Organic anion transporter 5 Utilized transport | 1.85338 prot_Q76M72 [cytoplasm] + W-Hydroxyl Arachidonic Acid [extracellular] -> W-Hydroxyl Arachidonic Acid [cytoplasm] | several | - | Slc22a27 | -
r2346_REV_EXP_4: Organic anion transporter 5 Utilized transport (reversible) | 1.52646 prot_A0JNU1 [cytoplasm] + W-Hydroxyl Arachidonic Acid [cytoplasm] -> W-Hydroxyl Arachidonic Acid [extracellular] | several | - | Slc22a29 | -
r2346_EXP_2: Organic anion transporter 5 Utilized transport | 1.8181 prot_Q8VCA0 [cytoplasm] + W-Hydroxyl Arachidonic Acid [extracellular] -> W-Hydroxyl Arachidonic Acid [cytoplasm] | several | - | Slc22a19 | -
r2346_REV_EXP_5: Organic anion transporter 5 Utilized transport (reversible) | 1.62997 prot_Q810T7 [cytoplasm] + W-Hydroxyl Arachidonic Acid [cytoplasm] -> W-Hydroxyl Arachidonic Acid [extracellular] | several | - | Slc22a30 | -
r2346_EXP_3: Organic anion transporter 5 Utilized transport | 1.82377 prot_Q8VDE6 [cytoplasm] + W-Hydroxyl Arachidonic Acid [extracellular] -> W-Hydroxyl Arachidonic Acid [cytoplasm] | several | - | Slc22a26 | -
r2346_REV_EXP_6: Organic anion transporter 5 Utilized transport (reversible) | 1.85433 prot_Q8BWE8 [cytoplasm] + W-Hydroxyl Arachidonic Acid [cytoplasm] -> W-Hydroxyl Arachidonic Acid [extracellular] | several | - | Slc22a28 | -
r2346_EXP_4: Organic anion transporter 5 Utilized transport | 1.52646 prot_A0JNU1 [cytoplasm] + W-Hydroxyl Arachidonic Acid [extracellular] -> W-Hydroxyl Arachidonic Acid [cytoplasm] | several | - | Slc22a29 | -
r2346_EXP_5: Organic anion transporter 5 Utilized transport | 1.62997 prot_Q810T7 [cytoplasm] + W-Hydroxyl Arachidonic Acid [extracellular] -> W-Hydroxyl Arachidonic Acid [cytoplasm] | several | - | Slc22a30 | -
r2346_EXP_6: Organic anion transporter 5 Utilized transport | 1.85433 prot_Q8BWE8 [cytoplasm] + W-Hydroxyl Arachidonic Acid [extracellular] -> W-Hydroxyl Arachidonic Acid [cytoplasm] | several | - | Slc22a28 | -
C05957t_REV: Transport of Prostaglandin J2, Lactate Antiport (reversible) | Prostaglandin J2 [extracellular] + (S)-Lactate [cytoplasm] -> Prostaglandin J2 [cytoplasm] + (S)-Lactate [extracellular] | several | - | - | -
C05957t: Transport of Prostaglandin J2, Lactate Antiport | Prostaglandin J2 [cytoplasm] + (S)-Lactate [extracellular] -> Prostaglandin J2 [extracellular] + (S)-Lactate [cytoplasm] | several | - | - | -